Pathway: Metabolic pathways - Streptomyces tubbatahanensis (part 9 of 9)
KEGG pathway stub01100
Organism: Streptomyces tubbatahanensis (Prokaryotes > Bacteria > Actinomycetota > Streptomyces)
Genes are placed on KEGG's reference pathway by orthology. The organism may not use every step.

[Further reactions]
* Acyl-[acyl-carrier protein] <=> trans-2,3-Dehydroacyl-[acyl-carrier protein]. Acyl-[acyl-carrier protein] + NADP+ <=> trans-2,3-Dehydroacyl-[acyl-carrier protein] + NADPH + H+ (R01404, EC 1.3.1.104). Catalysed by enoyl-[acyl-carrier protein] reductase III: MMF93_28535.
* 5-Methylcytosine <=> Thymine. 5-Methylcytosine + H2O <=> Thymine + Ammonia (R01411, EC 3.5.4.1). Catalysed by cytosine/creatinine deaminase: MMF93_19545.
* D-Xylose <=> D-Xylulose (R01432, EC 5.3.1.5). Catalysed by xylose isomerase: xylA.
* D-Xylose <=> Xylitol. Xylitol + Oxygen <=> D-Xylose + Hydrogen peroxide (R07152, EC 1.1.3.41). Catalysed by alditol oxidase: MMF93_02050.
* Cob(I)alamin <=> Cobamide coenzyme. ATP + Cob(I)alamin <=> Triphosphate + Cobamide coenzyme (R01492, EC 2.5.1.17). Catalysed by cob(I)alamin adenosyltransferase: MMF93_23050; cob(I)alamin adenosyltransferase: cobO.
* Deoxycytidine <=> dCMP. dCMP + H2O <=> Deoxycytidine + Orthophosphate (R01664, EC 3.1.3.5). Catalysed by 5'-nucleotidase: MMF93_12255.
* Pyridoxal <=> Pyridoxine. Pyridoxine + NADP+ <=> Pyridoxal + NADPH + H+ (R01708, EC 1.1.1.65). Catalysed by pyridoxine 4-dehydrogenase: MMF93_00440, MMF93_00680, MMF93_09405.
* Pyridoxal <=> Pyridoxamine. Pyridoxamine + H2O + Oxygen <=> Pyridoxal + Ammonia + Hydrogen peroxide (R01710, EC 1.4.3.5). Catalysed by pyridoxamine 5'-phosphate oxidase: pdxH.
* Pyridoxal <=> Pyridoxine. Pyridoxine + Oxygen <=> Pyridoxal + Hydrogen peroxide (R01711, EC 1.4.3.5). Catalysed by pyridoxamine 5'-phosphate oxidase: pdxH.
* (R)-S-Lactoylglutathione <=> (R)-Lactate. (R)-S-Lactoylglutathione + H2O <=> Glutathione + (R)-Lactate (R01736, EC 3.1.2.6). Catalysed by hydroxyacylglutathione hydrolase: MMF93_05205, MMF93_17840.
* O-Acetyl-L-homoserine <=> L-Homocysteine. O-Acetyl-L-homoserine + Thiosulfate + Thioredoxin + H+ <=> L-Homocysteine + Sulfite + Thioredoxin disulfide + Acetate (R02026). Catalysed by cystathionine gamma-synthase: MMF93_21090.
* Imidazole-4-acetaldehyde <=> Imidazole-4-acetate. Imidazole-4-acetaldehyde + NAD+ + H2O <=> Imidazole-4-acetate + NADH + H+ (R04065, EC 1.2.1.3). Catalysed by aldehyde dehydrogenase (NAD+): MMF93_06640, MMF93_10115, MMF93_18480, MMF93_20855.
* N-Methylhistamine <=> Methylimidazole acetaldehyde. N-Methylhistamine + H2O + Oxygen <=> Methylimidazole acetaldehyde + Ammonia + Hydrogen peroxide (R04674, EC 1.4.3.4). Catalysed by monoamine oxidase: MMF93_03645.
* Mannitol <=> D-Mannitol 1-phosphate. D-Mannitol 1-phosphate + H2O <=> Mannitol + Orthophosphate (R02167, EC 3.1.3.22). Catalysed by mannitol-1-/sugar-/sorbitol-6-phosphatase: MMF93_05475, MMF93_10200.
* Nicotinamide-beta-riboside <=> Nicotinamide. Nicotinamide-beta-riboside + Orthophosphate <=> Nicotinamide + alpha-D-Ribose 1-phosphate (R02294, EC 2.4.2.1). Catalysed by purine-nucleoside phosphorylase: MMF93_20905.
* Nicotinamide-beta-riboside <=> Nicotinamide D-ribonucleotide. Nicotinamide D-ribonucleotide + H2O <=> Nicotinamide-beta-riboside + Orthophosphate (R02323, EC 3.1.3.5). Catalysed by 5'-nucleotidase: MMF93_12255.
* Nicotinamide D-ribonucleotide <=> NAD+. NAD+ + H2O <=> AMP + Nicotinamide D-ribonucleotide (R00103, EC 3.6.1.22). Catalysed by NAD+ diphosphatase: nudC.
* Nicotinamide D-ribonucleotide <=> NAD+. ATP + Nicotinamide D-ribonucleotide <=> Diphosphate + NAD+ (R00137, EC 2.7.7.18). Catalysed by nicotinate-nucleotide adenylyltransferase: nadD.
* Nicotinamide D-ribonucleotide <=> Nicotinate D-ribonucleotide. Nicotinamide D-ribonucleotide + H2O <=> Nicotinate D-ribonucleotide + Ammonia (R02322, EC 3.5.1.42). Catalysed by nicotinamide-nucleotide amidase: MMF93_25010.
* Deoxycytidine <=> Deoxyuridine. Deoxycytidine + H2O <=> Deoxyuridine + Ammonia (R02485, EC 3.5.4.5). Catalysed by cytidine deaminase: MMF93_20700.
* Deoxyuridine <=> dUMP. ATP + Deoxyuridine <=> ADP + dUMP (R02099, EC 2.7.1.21). Catalysed by thymidine kinase: MMF93_25365.
* Deoxyuridine <=> dUMP. dUMP + H2O <=> Deoxyuridine + Orthophosphate (R02102, EC 3.1.3.5). Catalysed by 5'-nucleotidase: MMF93_12255.
* Deoxyuridine <=> Uracil. Deoxyuridine + Orthophosphate <=> Uracil + 2-Deoxy-D-ribose 1-phosphate (R02484, EC 2.4.2.4, 2.4.2.1). Catalysed by thymidine phosphorylase: MMF93_20705; purine-nucleoside phosphorylase: MMF93_20905.
* beta-D-Fructose 6-phosphate <=> alpha-D-Glucose 6-phosphate. alpha-D-Glucose 6-phosphate <=> beta-D-Fructose 6-phosphate (R02740, EC 5.3.1.9). Catalysed by glucose-6-phosphate isomerase: pgi.
* 2-Deoxy-D-ribose 1-phosphate <=> 2-Deoxy-D-ribose 5-phosphate (R02749, EC 5.4.2.7). Catalysed by phosphopentomutase: MMF93_25770.
* 2-Deoxy-D-ribose 5-phosphate <=> D-Glyceraldehyde 3-phosphate. 2-Deoxy-D-ribose 5-phosphate <=> D-Glyceraldehyde 3-phosphate + Acetaldehyde (R01066, EC 4.1.2.4). Catalysed by deoxyribose-phosphate aldolase: deoC (MMF93_20860).
* 2-Deoxy-D-ribose 5-phosphate <=> Deoxyribose. 2-Deoxy-D-ribose 5-phosphate + ADP <=> Deoxyribose + ATP (R02750, EC 2.7.1.15). Catalysed by ribokinase: MMF93_11930, rbsK.
* 3-Oxoacyl-[acyl-carrier protein] <=> (3R)-3-Hydroxyacyl-[acyl-carrier protein]. (3R)-3-Hydroxyacyl-[acyl-carrier protein] + NADP+ <=> 3-Oxoacyl-[acyl-carrier protein] + NADPH + H+ (R02767, EC 1.1.1.100). Catalysed by 3-oxoacyl-[acyl-carrier protein] reductase: MMF93_01335, fabG, MMF93_07175, MMF93_12890, MMF93_19100, MMF93_22510, MMF93_25020, MMF93_27275, MMF93_33125.
* UDP-N-acetylmuramoyl-L-alanine <=> UDP-N-acetylmuramoyl-L-alanyl-D-glutamate. ATP + UDP-N-acetylmuramoyl-L-alanine + D-Glutamate <=> ADP + Orthophosphate + UDP-N-acetylmuramoyl-L-alanyl-D-glutamate (R02783, EC 6.3.2.9). Catalysed by UDP-N-acetylmuramoylalanine--D-glutamate ligase: murD (MMF93_08535).
* UDP-N-acetylmuramoyl-L-alanyl-gamma-D-glutamyl-L-lysine <=> UDPMurNAc(oyl-L-Ala-D-gamma-Glu-L-Lys-D-Ala-D-Ala). ATP + UDP-N-acetylmuramoyl-L-alanyl-gamma-D-glutamyl-L-lysine + D-Alanyl-D-alanine <=> ADP + Orthophosphate + UDPMurNAc(oyl-L-Ala-D-gamma-Glu-L-Lys-D-Ala-D-Ala) (R04573, EC 6.3.2.10). Catalysed by UDP-N-acetylmuramoyl-tripeptide--D-alanyl-D-alanine ligase: murF.
* UDPMurNAc(oyl-L-Ala-D-gamma-Glu-L-Lys-D-Ala-D-Ala) <=> MurAc(oyl-L-Ala-D-gamma-Glu-L-Lys-D-Ala-D-Ala)-diphospho-undecaprenol. UDPMurNAc(oyl-L-Ala-D-gamma-Glu-L-Lys-D-Ala-D-Ala) + di-trans,poly-cis-Undecaprenyl phosphate <=> UMP + MurAc(oyl-L-Ala-D-gamma-Glu-L-Lys-D-Ala-D-Ala)-diphospho-undecaprenol (R05629, EC 2.7.8.13). Catalysed by phospho-N-acetylmuramoyl-pentapeptide-transferase: mraY.
* MurAc(oyl-L-Ala-D-gamma-Glu-L-Lys-D-Ala-D-Ala)-diphospho-undecaprenol <=> Undecaprenyl-diphospho-N-acetylmuramoyl-(N-acetylglucosamine)-L-alanyl-gamma-D-glutamyl-L-lysyl-D-alanyl-D-alanine. MurAc(oyl-L-Ala-D-gamma-Glu-L-Lys-D-Ala-D-Ala)-diphospho-undecaprenol + UDP-N-acetyl-alpha-D-glucosamine <=> Undecaprenyl-diphospho-N-acetylmuramoyl-(N-acetylglucosamine)-L-alanyl-gamma-D-glutamyl-L-lysyl-D-alanyl-D-alanine + UDP (R05662, EC 2.4.1.227). Catalysed by UDP-N-acetylglucosamine--N-acetylmuramyl-(pentapeptide) pyrophosphoryl-undecaprenol N-acetylglucosamine transferase: murG, MMF93_23250.
* Undecaprenyl-diphospho-N-acetylmuramoyl-(N-acetylglucosamine)-L-alanyl-gamma-D-glutamyl-L-lysyl-D-alanyl-D-alanine <=> Undecaprenyl-diphospho-N-acetylmuramoyl-(N-acetylglucosamine)-L-alanyl-D-isoglutaminyl-L-lysyl-D-alanyl-D-alanine. ATP + Undecaprenyl-diphospho-N-acetylmuramoyl-(N-acetylglucosamine)-L-alanyl-gamma-D-glutamyl-L-lysyl-D-alanyl-D-alanine + Ammonia <=> ADP + Orthophosphate + Undecaprenyl-diphospho-N-acetylmuramoyl-(N-acetylglucosamine)-L-alanyl-D-isoglutaminyl-L-lysyl-D-alanyl-D-alanine (R05030, EC 6.3.5.13). Catalysed by lipid II isoglutaminyl synthase (glutamine-hydrolysing): MMF93_03415; lipid II isoglutaminyl synthase (glutamine-hydrolysing): MMF93_03410.
* XTP <=> Xanthosine 5'-phosphate. XTP + H2O <=> Xanthosine 5'-phosphate + Diphosphate (R02720, EC 3.6.1.66). Catalysed by XTP/dITP diphosphohydrolase: rdgB.
* 5-Hydroxyindoleacetaldehyde <=> Serotonin. Serotonin + H2O + Oxygen <=> 5-Hydroxyindoleacetaldehyde + Ammonia + Hydrogen peroxide (R02908, EC 1.4.3.4). Catalysed by monoamine oxidase: MMF93_03645.
* Pantetheine <=> Pantetheine 4'-phosphate. ATP + Pantetheine <=> ADP + Pantetheine 4'-phosphate (R02971, EC 2.7.1.33). Catalysed by type I pantothenate kinase: coaA; type III pantothenate kinase: MMF93_18640.
* UDP-N-acetylmuramoyl-L-alanine <=> UDP-N-acetylmuramate. ATP + UDP-N-acetylmuramate + L-Alanine <=> ADP + Orthophosphate + UDP-N-acetylmuramoyl-L-alanine (R03193, EC 6.3.2.8). Catalysed by UDP-N-acetylmuramate--alanine ligase: murC (MMF93_26255).
* O-Acetyl-L-homoserine <=> L-Cystathionine. O-Acetyl-L-homoserine + L-Cysteine <=> L-Cystathionine + Acetate (R03217, EC 2.5.1.48). Catalysed by cystathionine gamma-synthase: MMF93_21090.
* 4-Trimethylammoniobutanal <=> 4-Trimethylammoniobutanoate. 4-Trimethylammoniobutanal + NAD+ + H2O <=> 4-Trimethylammoniobutanoate + NADH + H+ (R03283, EC 1.2.1.3). Catalysed by aldehyde dehydrogenase (NAD+): MMF93_06640, MMF93_10115, MMF93_18480, MMF93_20855.
* 2-Carboxy-2,5-dihydro-5-oxofuran-2-acetate <=> 3-Carboxy-cis,cis-muconate (R03307, EC 5.5.1.2). Catalysed by 3-carboxy-cis,cis-muconate cycloisomerase: pcaB (MMF93_29170).
* 3-Carboxy-cis,cis-muconate <=> 3,4-Dihydroxybenzoate. 3,4-Dihydroxybenzoate + Oxygen <=> 3-Carboxy-cis,cis-muconate (R01631, EC 1.13.11.3). Catalysed by protocatechuate 3,4-dioxygenase, alpha subunit: pcaG (MMF93_29175); protocatechuate 3,4-dioxygenase, beta subunit: pcaH (MMF93_29180).
* 2-Carboxy-2,5-dihydro-5-oxofuran-2-acetate <=> 2-Oxo-2,3-dihydrofuran-5-acetate. 2-Carboxy-2,5-dihydro-5-oxofuran-2-acetate <=> 2-Oxo-2,3-dihydrofuran-5-acetate + CO2 (R03470, EC 4.1.1.44). Catalysed by 3-oxoadipate enol-lactonase / 4-carboxymuconolactone decarboxylase: pcaC, MMF93_29165.
* Carbamate <=> Carbamoyl phosphate. ATP + Carbamate <=> ADP + Carbamoyl phosphate (R01395, EC 6.3.5.5). Catalysed by carbamoyl-phosphate synthase large subunit: carB; carbamoyl-phosphate synthase small subunit: carA.
* D-Allose 6-phosphate <=> D-Allulose 6-phosphate (R09030, EC 5.3.1.6). Catalysed by ribose 5-phosphate isomerase B: MMF93_11265, MMF93_19235.
* L-Selenocysteine <=> L-Alanine + Hydrogen selenide. L-Selenocysteine + Reduced acceptor <=> Hydrogen selenide + L-Alanine + Acceptor (R03599, EC 4.4.1.16). Catalysed by cysteine desulfurase / selenocysteine lyase: MMF93_07505.
* Selenophosphoric acid <=> L-Selenocysteinyl-tRNA(Sec). L-Seryl-tRNA(Sec) + Selenophosphoric acid <=> L-Selenocysteinyl-tRNA(Sec) + Orthophosphate (R08219, EC 2.9.1.1). Catalysed by L-seryl-tRNA(Ser) seleniumtransferase: MMF93_32110.
* 2-Dehydro-3-deoxy-L-fuconate <=> L-Fuconate. L-Fuconate <=> 2-Dehydro-3-deoxy-L-fuconate + H2O (R03688, EC 4.2.1.68). Catalysed by L-fuconate dehydratase: MMF93_31295.
* Aminoacetone <=> Methylglyoxal. Aminoacetone + H2O + Oxygen <=> Methylglyoxal + Ammonia + Hydrogen peroxide (R02529, EC 1.4.3.4). Catalysed by monoamine oxidase: MMF93_03645.
* Phylloquinone <=> Phylloquinol. Phylloquinone + NADH + H+ <=> Phylloquinol + NAD+ (R03816, EC 1.6.5.2). Catalysed by NAD(P)H dehydrogenase (quinone): MMF93_14415; NAD(P)H dehydrogenase (quinone): wrbA.
* Glutaminyl-tRNA <=> L-Glutamyl-tRNA(Gln). Glutaminyl-tRNA + L-Glutamate + Orthophosphate + ADP <=> L-Glutamyl-tRNA(Gln) + L-Glutamine + ATP + H2O (R03905, EC 6.3.5.7). Catalysed by aspartyl-tRNA(Asn)/glutamyl-tRNA(Gln) amidotransferase subunit A: MMF93_07770, MMF93_12175, gatA (MMF93_23945), MMF93_26005; aspartyl-tRNA(Asn)/glutamyl-tRNA(Gln) amidotransferase subunit B: gatB (MMF93_23955); aspartyl-tRNA(Asn)/glutamyl-tRNA(Gln) amidotransferase subunit C: gatC (MMF93_23940).
* 3-Hydroxyisovaleryl-CoA <=> 3-Methylcrotonyl-CoA. 3-Hydroxyisovaleryl-CoA <=> 3-Methylcrotonyl-CoA + H2O (R04137, EC 4.2.1.17). Catalysed by enoyl-CoA hydratase: MMF93_23410; 3-hydroxyacyl-CoA dehydrogenase / enoyl-CoA hydratase / 3-hydroxybutyryl-CoA epimerase: MMF93_28635.
* Globoside <=> alpha-D-Galactosyl-(1->4)-beta-D-galactosyl-(1->4)-beta-D-glucosyl-(1<->1)-ceramide. alpha-D-Galactosyl-(1->4)-beta-D-galactosyl-(1->4)-beta-D-glucosyl-(1<->1)-ceramide + N-Acetyl-D-galactosamine <=> Globoside + H2O (R04184, EC 3.2.1.52). Catalysed by hexosaminidase: MMF93_10635, MMF93_12015, MMF93_12630, MMF93_20605.
* (2S,3S)-3-Hydroxy-2-methylbutanoyl-CoA <=> 2-Methylacetoacetyl-CoA. (2S,3S)-3-Hydroxy-2-methylbutanoyl-CoA + NAD+ <=> 2-Methylacetoacetyl-CoA + NADH + H+ (R04203, EC 1.1.1.35). Catalysed by 3-hydroxyacyl-CoA dehydrogenase / enoyl-CoA hydratase / 3-hydroxybutyryl-CoA epimerase: MMF93_28635.
* (2S,3S)-3-Hydroxy-2-methylbutanoyl-CoA <=> 2-Methylbut-2-enoyl-CoA. (2S,3S)-3-Hydroxy-2-methylbutanoyl-CoA <=> 2-Methylbut-2-enoyl-CoA + H2O (R04204, EC 4.2.1.17). Catalysed by enoyl-CoA hydratase: MMF93_23410; 3-hydroxyacyl-CoA dehydrogenase / enoyl-CoA hydratase / 3-hydroxybutyryl-CoA epimerase: MMF93_28635.
* 2-Methylbut-2-enoyl-CoA <=> (S)-2-Methylbutanoyl-CoA. (S)-2-Methylbutanoyl-CoA + Acceptor <=> 2-Methylbut-2-enoyl-CoA + Reduced acceptor (R03172, EC 1.3.8.5, 1.3.8.7). Catalysed by acyl-CoA dehydrogenase: MMF93_00335, MMF93_06555, MMF93_25930, MMF93_31400; short-chain 2-methylacyl-CoA dehydrogenase: MMF93_12005.
* 2-Pyrone-4,6-dicarboxylate <=> (1E)-4-Oxobut-1-ene-1,2,4-tricarboxylate. 2-Pyrone-4,6-dicarboxylate + H2O <=> (1E)-4-Oxobut-1-ene-1,2,4-tricarboxylate (R04277, EC 3.1.1.57). Catalysed by 2-pyrone-4,6-dicarboxylate lactonase: MMF93_31845.
* (1E)-4-Oxobut-1-ene-1,2,4-tricarboxylate <=> (1E,3E)-4-Hydroxybuta-1,3-diene-1,2,4-tricarboxylate (R07839, EC 5.3.2.8). Catalysed by 4-oxalomesaconate tautomerase: MMF93_31860.
* O-1-Alk-1-enyl-2-acyl-sn-glycero-3-phosphoethanolamine <=> 1-Alkenyl-2-acylglycerol. O-1-Alk-1-enyl-2-acyl-sn-glycero-3-phosphoethanolamine + H2O <=> 1-Alkenyl-2-acylglycerol + Ethanolamine phosphate (R07381, EC 3.1.4.3). Catalysed by phospholipase C: MMF93_24015, MMF93_27800.
* 4-Carboxy-4-hydroxy-2-oxoadipate <=> (1E)-4-Oxobut-1-ene-1,2,4-tricarboxylate. 4-Carboxy-4-hydroxy-2-oxoadipate <=> (1E)-4-Oxobut-1-ene-1,2,4-tricarboxylate + H2O (R04478, EC 4.2.1.83). Catalysed by 4-oxalmesaconate hydratase: MMF93_31855.
* N-Acetyl-D-galactosaminyl-(N-acetylneuraminyl)-D-galactosyl-D-glucosylceramide <=> GM3. N-Acetyl-D-galactosaminyl-(N-acetylneuraminyl)-D-galactosyl-D-glucosylceramide + H2O <=> GM3 + N-Acetyl-D-galactosamine (R04586, EC 3.2.1.52). Catalysed by hexosaminidase: MMF93_10635, MMF93_12015, MMF93_12630, MMF93_20605.
* GM3 <=> Lactosylceramide. Lactosylceramide + N-Acetylneuraminate <=> GM3 + H2O (R03491, EC 3.2.1.18). Catalysed by sialidase-1: MMF93_09550, MMF93_20575.
* Phenylpropanoate <=> cis-3-(Carboxy-ethyl)-3,5-cyclo-hexadiene-1,2-diol. Phenylpropanoate + Oxygen + NADH + H+ <=> cis-3-(Carboxy-ethyl)-3,5-cyclo-hexadiene-1,2-diol + NAD+ (R06782, EC 1.14.12.19). Catalysed by 3-phenylpropionate/trans-cinnamate dioxygenase ferredoxin reductase component: MMF93_08645, MMF93_10580; 3-phenylpropionate/trans-cinnamate dioxygenase ferredoxin component: MMF93_07515, MMF93_29595.
* 5-Hydroxyindoleacetaldehyde <=> 5-Hydroxyindoleacetate. 5-Hydroxyindoleacetaldehyde + NAD+ + H2O <=> 5-Hydroxyindoleacetate + H+ + NADH (R04903, EC 1.2.1.3). Catalysed by aldehyde dehydrogenase (NAD+): MMF93_06640, MMF93_10115, MMF93_18480, MMF93_20855.
* 5-Hydroxykynurenamine <=> 4,6-Dihydroxyquinoline. 5-Hydroxykynurenamine + H2O + Oxygen <=> 4,6-Dihydroxyquinoline + Ammonia + Hydrogen peroxide + H2O (R04908, EC 1.4.3.4). Catalysed by monoamine oxidase: MMF93_03645.
* 5-Hydroxykynurenamine <=> 5-Hydroxykynurenine. 5-Hydroxykynurenamine + CO2 <=> 5-Hydroxykynurenine (R04909, EC 4.1.1.28). Catalysed by aromatic-L-amino-acid/L-tryptophan decarboxylase: MMF93_32215.
* Se-Methyl-L-selenocysteine <=> Methaneselenol. Se-Methyl-L-selenocysteine + H2O <=> Pyruvate + Ammonia + Methaneselenol (R09366, EC 4.4.1.1). Catalysed by cystathionine gamma-lyase: MMF93_16380.
* L-Selenocysteine <=> L-Selenocystathionine. O-Phosphorylhomoserine + L-Selenocysteine <=> L-Selenocystathionine + Orthophosphate (R04944, EC 2.5.1.48). Catalysed by cystathionine gamma-synthase: MMF93_21090.
* L-Selenocystathionine <=> Selenohomocysteine. L-Selenocystathionine + H2O <=> Selenohomocysteine + Ammonia + Pyruvate (R04941, EC 4.4.1.13). Catalysed by cysteine-S-conjugate beta-lyase: MMF93_10540, MMF93_17450.
* Selenohomocysteine <=> L-Selenomethionine. Selenohomocysteine + 5-Methyltetrahydropteroyltri-L-glutamate <=> L-Selenomethionine + Tetrahydropteroyltri-L-glutamate (R09365, EC 2.1.1.13, 2.1.1.14). Catalysed by 5-methyltetrahydrofolate--homocysteine methyltransferase: metH; 5-methyltetrahydropteroyltriglutamate--homocysteine methyltransferase: metE.
* L-Selenomethionine <=> Methaneselenol. L-Selenomethionine + H2O <=> Methaneselenol + Ammonia + 2-Oxobutanoate (R04770, EC 4.4.1.1). Catalysed by cystathionine gamma-lyase: MMF93_16380.
* L-Selenomethionine <=> Selenomethionyl-tRNA(Met). ATP + L-Selenomethionine + tRNA(Met) <=> AMP + Diphosphate + Selenomethionyl-tRNA(Met) (R04773, EC 6.1.1.10). Catalysed by methionyl-tRNA synthetase: metG (MMF93_17105).
* L-Selenocysteine <=> L-Selenocystathionine. O-Succinyl-L-homoserine + L-Selenocysteine <=> L-Selenocystathionine + Succinate (R04946, EC 2.5.1.48). Catalysed by cystathionine gamma-synthase: MMF93_21090.
* GA2 <=> Lactosylceramide. GA2 + H2O <=> Lactosylceramide + N-Acetyl-D-galactosamine (R03492, EC 3.2.1.52). Catalysed by hexosaminidase: MMF93_10635, MMF93_12015, MMF93_12630, MMF93_20605.
* trans-3-Chloroacrylic acid <=> trans-3-Chloroallyl aldehyde. trans-3-Chloroallyl aldehyde + H2O <=> trans-3-Chloroacrylic acid + 2 H+ (R05237, EC 1.2.1.3). Catalysed by aldehyde dehydrogenase (NAD+): MMF93_06640, MMF93_10115, MMF93_18480, MMF93_20855.
* trans-3-Chloroallyl aldehyde <=> trans-3-Chloro-2-propene-1-ol. trans-3-Chloro-2-propene-1-ol + NAD+ <=> trans-3-Chloroallyl aldehyde + NADH + H+ (R05233, EC 1.1.1.1). Catalysed by S-(hydroxymethyl)glutathione dehydrogenase / alcohol dehydrogenase: MMF93_09975; alcohol dehydrogenase, propanol-preferring: MMF93_29030.
* cis-3-Chloroacrylic acid <=> cis-3-Chloroallyl aldehyde. cis-3-Chloroallyl aldehyde + H2O <=> cis-3-Chloroacrylic acid + 2 H+ (R05238, EC 1.2.1.3). Catalysed by aldehyde dehydrogenase (NAD+): MMF93_06640, MMF93_10115, MMF93_18480, MMF93_20855.
* cis-3-Chloroallyl aldehyde <=> cis-3-Chloro-2-propene-1-ol. cis-3-Chloro-2-propene-1-ol + NAD+ <=> cis-3-Chloroallyl aldehyde + NADH + H+ (R05234, EC 1.1.1.1). Catalysed by S-(hydroxymethyl)glutathione dehydrogenase / alcohol dehydrogenase: MMF93_09975; alcohol dehydrogenase, propanol-preferring: MMF93_29030.
* Chloroacetic acid <=> Chloroacetaldehyde. Chloroacetaldehyde + NAD+ + H2O <=> Chloroacetic acid + NADH + H+ (R05286, EC 1.2.1.3). Catalysed by aldehyde dehydrogenase (NAD+): MMF93_06640, MMF93_10115, MMF93_18480, MMF93_20855.
* Chloroacetic acid <=> Glycolate. Chloroacetic acid + H2O <=> Glycolate + Hydrochloric acid (R05287, EC 3.8.1.2, 3.8.1.3). Catalysed by 2-haloacid dehalogenase: MMF93_06235; haloacetate dehalogenase: MMF93_02925.
* Adipate semialdehyde <=> Adipate. Adipate semialdehyde + NADP+ + H2O <=> Adipate + NADPH + H+ (R05099, EC 1.2.1.4). Catalysed by NADP-dependent aldehyde dehydrogenase: MMF93_07335.
* cis-2-Chloro-4-carboxymethylenebut-2-en-1,4-olide <=> 2-Chloromaleylacetate. cis-2-Chloro-4-carboxymethylenebut-2-en-1,4-olide + H2O <=> 2-Chloromaleylacetate (R05511, EC 3.1.1.45). Catalysed by carboxymethylenebutenolidase: MMF93_01625, MMF93_21490.
* D-Galactarate <=> 5-Dehydro-4-deoxy-D-glucarate. D-Galactarate <=> 5-Dehydro-4-deoxy-D-glucarate + H2O (R05608, EC 4.2.1.42). Catalysed by L-talarate/galactarate dehydratase: MMF93_32870.
* Cobalt-precorrin 3 <=> Cobalt-precorrin 4. Cobalt-precorrin 3 + S-Adenosyl-L-methionine <=> Cobalt-precorrin 4 + S-Adenosyl-L-homocysteine (R05809, EC 2.1.1.131). Catalysed by precorrin-2 C20-methyltransferase / precorrin-3B C17-methyltransferase: cobJ.
* L-Allothreonine <=> Glycine. L-Allothreonine <=> Glycine + Acetaldehyde (R06171, EC 4.1.2.48). Catalysed by threonine aldolase: MMF93_03365.
* (R)-Lipoate <=> Lipoyl-AMP. ATP + (R)-Lipoate <=> Diphosphate + Lipoyl-AMP (R07770, EC 6.3.1.20). Catalysed by lipoate---protein ligase: MMF93_27235.
* 4-Fluoromuconolactone <=> 2-Maleylacetate. 4-Fluoromuconolactone + H2O <=> 2-Maleylacetate + Hydrofluoric acid (R08121, EC 3.1.1.45). Catalysed by carboxymethylenebutenolidase: MMF93_01625, MMF93_21490.
* 1D-chiro-Inositol <=> 1-Keto-D-chiro-inositol. 1D-chiro-Inositol + NAD+ <=> 1-Keto-D-chiro-inositol + NADH + H+ (R09951, EC 1.1.1.369). Catalysed by myo-inositol 2-dehydrogenase / D-chiro-inositol 1-dehydrogenase: MMF93_25990.
* Linamarin <=> Acetone cyanohydrin. Linamarin + H2O <=> Acetone cyanohydrin + beta-D-Glucose (R10040, EC 3.2.1.21). Catalysed by beta-glucosidase: MMF93_02350, MMF93_29430; beta-glucosidase: MMF93_02715, MMF93_02755, MMF93_10785, MMF93_31975.
* (S)-2-Aminobutanoate <=> 2-Oxobutanoate. (S)-2-Aminobutanoate + 2-Oxoglutarate <=> 2-Oxobutanoate + L-Glutamate (R10991, EC 2.6.1.42). Catalysed by branched-chain amino acid aminotransferase: MMF93_02745, MMF93_05370, MMF93_24100, MMF93_32185.
* (S)-2-Aminobutanoate <=> gamma-L-Glutamyl-L-2-aminobutyrate. ATP + L-Glutamate + (S)-2-Aminobutanoate <=> ADP + Orthophosphate + gamma-L-Glutamyl-L-2-aminobutyrate (R10993, EC 6.3.2.2). Catalysed by glutamate---cysteine ligase: MMF93_29955, egtA.
* (R)-Lipoate <=> Enzyme N6-(lipoyl)lysine. ATP + (R)-Lipoate + [Lipoyl-carrier protein]-L-lysine <=> Protein N6-(lipoyl)lysine + AMP + Diphosphate (R11143, EC 6.3.1.20). Catalysed by lipoate---protein ligase: MMF93_27235.
* (R)-Lipoate <=> Lipoylprotein. ATP + (R)-Lipoate + Glycine cleavage system H <=> Lipoylprotein + AMP + Diphosphate (R12433, EC 6.3.1.20). Catalysed by lipoate---protein ligase: MMF93_27235.
* Dihydrolipoate <=> Dihydrolipoyl-AMP. ATP + Dihydrolipoate <=> Dihydrolipoyl-AMP + Diphosphate (R12434). Catalysed by lipoate---protein ligase: MMF93_27235.
* Bilirubin <=> Biliverdin. Bilirubin + Oxidised coenzyme F420-(gamma-Glu)n <=> Biliverdin + Reduced coenzyme F420-(gamma-Glu)n (R12481, EC 1.3.98.-). Catalysed by F420H(2)-dependent biliverdin reductase: MMF93_11705.
* Daidzin <=> Daidzein. Daidzin + H2O <=> Daidzein + beta-D-Glucose (R13051, EC 3.2.1.21). Catalysed by beta-glucosidase: MMF93_02350, MMF93_29430; beta-glucosidase: MMF93_02715, MMF93_02755, MMF93_10785, MMF93_31975.
* Acyl-[acyl-carrier protein] + Malonyl-[acyl-carrier protein] <=> 3-Oxoacyl-[acyl-carrier protein] + CO2 + Acyl-carrier protein (R02768, EC 2.3.1.179). Catalysed by 3-oxoacyl-[acyl-carrier-protein] synthase II: MMF93_10405, MMF93_23465, fabF.

[Other genes on the map]
* MMF93_13795: fatty acid desaturase [K00507; EC 1.14.19.1]
* MMF93_23570: acyl-CoA desaturase [K00507; EC 1.14.19.1]
* atpB (MMF93_22975): F0F1 ATP synthase subunit A [K02108]
* MMF93_22985: F0F1 ATP synthase subunit B [K02109]
* atpE (MMF93_22980): ATP synthase F0 subunit C [K02110]
* atpA (MMF93_22995): F0F1 ATP synthase subunit alpha [K02111; EC 7.1.2.2, 7.2.2.1]
* atpD (MMF93_23005): F0F1 ATP synthase subunit beta [K02112; EC 7.1.2.2, 7.2.2.1]
* MMF93_22990: F0F1 ATP synthase subunit delta [K02113]
* MMF93_23010: F0F1 ATP synthase subunit epsilon [K02114]
* MMF93_23000: F0F1 ATP synthase subunit gamma [K02115]
* ctaD (MMF93_02160): cytochrome c oxidase subunit I [K02274; EC 7.1.1.9]
* MMF93_04560: cbb3-type cytochrome c oxidase subunit I [K02274; EC 7.1.1.9]
* ctaD (MMF93_08915): cytochrome c oxidase subunit I [K02274; EC 7.1.1.9]
* MMF93_04565: cytochrome c oxidase subunit II [K02275; EC 7.1.1.9]
* coxB (MMF93_08920): cytochrome c oxidase subunit II [K02275; EC 7.1.1.9]
* MMF93_08895: heme-copper oxidase subunit III [K02276; EC 7.1.1.9]
* MMF93_08555: penicillin-binding protein 2 [K03587; EC 3.4.16.4]
* MMF93_13650: NAD(P)/FAD-dependent oxidoreductase [K03885; EC 1.6.5.9]
* MMF93_15630: FAD-dependent oxidoreductase [K03885; EC 1.6.5.9]
* MMF93_17120: NAD(P)/FAD-dependent oxidoreductase [K03885; EC 1.6.5.9]
* MMF93_30540: NAD(P)/FAD-dependent oxidoreductase [K03885; EC 1.6.5.9]
* MMF93_08890: c-type cytochrome [K03889; EC 7.1.1.8]
* MMF93_03985: Rieske (2Fe-2S) protein [K03890; EC 7.1.1.8]
* MMF93_08885: Rieske (2Fe-2S) protein [K03890; EC 7.1.1.8]
* MMF93_03980: ubiquinol-cytochrome c reductase cytochrome b subunit [K03891; EC 7.1.1.8]
* MMF93_04545: ubiquinol-cytochrome c reductase cytochrome b subunit [K03891; EC 7.1.1.8]
* MMF93_08880: cytochrome bc complex cytochrome b subunit [K03891; EC 7.1.1.8]
* MMF93_07370: penicillin-binding protein 2 [K05364]
* MMF93_16840: penicillin-binding protein 2 [K05364]
* mrdA (MMF93_11130): penicillin-binding protein 2 [K05515; EC 3.4.16.4]
* MMF93_12850: serine hydrolase [K07258; EC 3.4.16.4]
* MMF93_14215: D-alanyl-D-alanine carboxypeptidase [K07258; EC 3.4.16.4]
* MMF93_17390: D-alanyl-D-alanine carboxypeptidase [K07258; EC 3.4.16.4]
* MMF93_20465: D-alanyl-D-alanine carboxypeptidase [K07258; EC 3.4.16.4]
* MMF93_32240: serine hydrolase [K07258; EC 3.4.16.4]
* dacB (MMF93_18500): D-alanyl-D-alanine carboxypeptidase/D-alanyl-D-alanine-endopeptidase [K07259; EC 3.4.16.4, 3.4.21.-]
* MMF93_13070: hypothetical protein [K13687; EC 2.4.2.-]
* MMF93_20210: DoxX family membrane protein [K16937; EC 1.8.5.2]
* MMF93_33115: C45 family peptidase [K19200]
* MMF93_00210: flavin reductase family protein [K21297; EC 1.5.1.36]
* MMF93_08910: cytochrome c oxidase subunit 4 [K27109; EC 7.1.1.9]

[Modules complete in this genome]
* Valine/isoleucine biosynthesis, pyruvate => valine / 2-oxobutanoate => isoleucine (M00019)
* Serine biosynthesis, glycerate-3P => serine (M00020)
* GABA (gamma-Aminobutyrate) shunt (M00027)
* C10-C20 isoprenoid biosynthesis, bacteria (M00364)
* C10-C20 isoprenoid biosynthesis, archaea (M00365)
* Histidine biosynthesis, PRPP => histidine (M00026)
* Ornithine biosynthesis, glutamate => ornithine (M00028)
* Methionine degradation (M00035)
* De novo purine biosynthesis, PRPP + glutamine => IMP (M00048)
* Adenine ribonucleotide biosynthesis, IMP => ADP,ATP (M00049)
* Guanine ribonucleotide biosynthesis, IMP => GDP,GTP (M00050)
* Pyrimidine ribonucleotide biosynthesis, UMP => UDP/UTP,CDP/CTP (M00052)
* Ectoine biosynthesis, aspartate => ectoine (M00033)
* Deoxyribonucleotide biosynthesis, ADP/GDP/CDP/UDP => dATP/dGTP/dCTP/dUTP (M00053)
* beta-Oxidation, acyl-CoA synthesis (M00086)
* Cysteine biosynthesis, homocysteine + serine => cysteine (M00338)
* NADH:quinone oxidoreductase, prokaryotes (M00144)
* Succinate dehydrogenase, prokaryotes (M00149)
* Citrate cycle, first carbon oxidation, oxaloacetate => 2-oxoglutarate (M00010)
* Citrate cycle, second carbon oxidation, 2-oxoglutarate => oxaloacetate (M00011)
* Glycolysis, core module involving three-carbon compounds (M00002)
* Gluconeogenesis, oxaloacetate => fructose-6P (M00003)
* Pentose phosphate pathway (Pentose phosphate cycle) (M00004)
* PRPP biosynthesis, ribose-5P => PRPP (M00005)
* Pentose phosphate pathway, oxidative phase, glucose-6P => ribulose-5P (M00006)
* Glycolysis (Embden-Meyerhof pathway), glucose => pyruvate (M00001)
* NAD biosynthesis, aspartate => quinolinate => NAD (M00115)
* Pentose phosphate pathway, non-oxidative phase, fructose-6P => ribose-5P (M00007)
* Citrate cycle (TCA cycle, Krebs cycle) (M00009)
* Proline biosynthesis, glutamate => proline (M00015)
* Lysine biosynthesis, succinyl-DAP pathway, aspartate => lysine (M00016)
* Threonine biosynthesis, aspartate => homoserine => threonine (M00018)
* Coenzyme A biosynthesis, pantothenate => CoA (M00120)
* Cobalamin biosynthesis, cobyrinate a,c-diamide => cobalamin (M00122)
* Biotin biosynthesis, pimeloyl-ACP/CoA => biotin (M00123)
* C5 isoprenoid biosynthesis, non-mevalonate pathway (M00096)
* Lycopene biosynthesis, geranylgeranyl-PP => lycopene (M00097)
* Propanoyl-CoA metabolism, propanoyl-CoA => succinyl-CoA (M00741)
* Assimilatory sulfate reduction, sulfate => H2S (M00176)
* Purine degradation, xanthine => urea (M00546)
* Cytochrome bc1 complex respiratory unit (M00151)
* Cytochrome c oxidase, prokaryotes (M00155)
* Glycine cleavage system (M00621)
* Galactose degradation, Leloir pathway, galactose => alpha-D-glucose-1P (M00632)
* UDP-Gal biosynthesis, Gal => UDP-Gal (M00554)
* Isoleucine biosynthesis, threonine => 2-oxobutanoate => isoleucine (M00570)
* F-type ATPase, prokaryotes and chloroplasts (M00157)
* Phosphate acetyltransferase-acetate kinase pathway, acetyl-CoA => acetate (M00579)
* Leucine biosynthesis, 2-oxoisovalerate => 2-oxoisocaproate (M00432)
* CAM (Crassulacean acid metabolism), dark (M00168)
* Pyruvate oxidation, pyruvate => acetyl-CoA (M00307)
* beta-Oxidation (M00087)
* Phosphatidylcholine (PC) biosynthesis, PE => PC (M00091)
* Phosphatidylethanolamine (PE) biosynthesis, PA => PS => PE (M00093)
* Arginine biosynthesis, ornithine => arginine (M00844)
* Siroheme biosynthesis, glutamyl-tRNA => siroheme (M00846)
* Lipoic acid biosynthesis, plants and bacteria, octanoyl-ACP => dihydrolipoyl-E2/H (M00881)
* Pyrimidine deoxyribonucleotide biosynthesis, UDP => dTTP (M00938)
* Betaine degradation, bacteria, betaine => pyruvate (M00975)
* Proline degradation, proline => glutamate (M00970)
* Proline metabolism (M00972)
* Heme biosynthesis, bacteria, glutamyl-tRNA => coproporphyrin III => heme (M00926)
* UDP-GlcNAc biosynthesis, prokaryotes, Fru-6P => UDP-GlcNAc (M00909)
* Adenine ribonucleotide degradation, AMP => Urate (M00958)
* Pyridoxal phosphate biosynthesis, R5P + glyceraldehyde-3P + glutamine => pyridoxal-P (M00916)
* Menaquinone biosynthesis, futalosine pathway (M00930)
* UDP-MurNAc biosynthesis, Fru-6P => UDP-MurNAc (M00995)
* Ornithine-ammonia cycle (M00978)
* GDP-Man biosynthesis, Fru-6P => GDP-Man (M01000)

[Related pathways]
* Glycolysis / Gluconeogenesis; Citrate cycle (TCA cycle); Pentose phosphate pathway; Pentose and glucuronate interconversions; Fructose and mannose metabolism; Galactose metabolism; Ascorbate and aldarate metabolism; Fatty acid biosynthesis; Fatty acid degradation; Ubiquinone and other terpenoid-quinone biosynthesis; Oxidative phosphorylation; Arginine biosynthesis; Purine metabolism; Pyrimidine metabolism; Alanine, aspartate and glutamate metabolism; Glycine, serine and threonine metabolism; Monobactam biosynthesis; Cysteine and methionine metabolism; Valine, leucine and isoleucine degradation; Valine, leucine and isoleucine biosynthesis; Lysine biosynthesis; Lysine degradation; Penicillin and cephalosporin biosynthesis; Arginine and proline metabolism; Carbapenem biosynthesis; Prodigiosin biosynthesis; Histidine metabolism; Tyrosine metabolism; Phenylalanine metabolism; Chlorocyclohexane and chlorobenzene degradation; Benzoate degradation; Fluorobenzoate degradation; Tryptophan metabolism; Phenylalanine, tyrosine and tryptophan biosynthesis; Novobiocin biosynthesis; Staurosporine biosynthesis; Phenazine biosynthesis; beta-Alanine metabolism; Taurine and hypotaurine metabolism; Selenocompound metabolism; Cyanoamino acid metabolism; D-Amino acid metabolism; Glutathione metabolism; Starch and sucrose metabolism; Other glycan degradation; Other types of O-glycan biosynthesis; Mannose type O-glycan biosynthesis; Amino sugar and nucleotide sugar metabolism; Streptomycin biosynthesis; Polyketide sugar unit biosynthesis; Lipopolysaccharide biosynthesis; O-Antigen nucleotide sugar biosynthesis; O-Antigen repeat unit biosynthesis; Exopolysaccharide biosynthesis; Peptidoglycan biosynthesis; Teichoic acid biosynthesis; Glycerolipid metabolism; Inositol phosphate metabolism; Glycerophospholipid metabolism; Ether lipid metabolism; alpha-Linolenic acid metabolism; Sphingolipid metabolism; Pyruvate metabolism; Dioxin degradation; Xylene degradation; Toluene degradation; Chloroalkane and chloroalkene degradation; Naphthalene degradation; Aminobenzoate degradation; Glyoxylate and dicarboxylate metabolism; Propanoate metabolism; Styrene degradation; Butanoate metabolism; C5-Branched dibasic acid metabolism; One carbon pool by folate; Methane metabolism; Thiamine metabolism; Riboflavin metabolism; Vitamin B6 metabolism; Nicotinate and nicotinamide metabolism; Pantothenate and CoA biosynthesis; Biotin metabolism; Lipoic acid metabolism; Folate biosynthesis; Porphyrin metabolism; Terpenoid backbone biosynthesis; Carotenoid biosynthesis; Pinene, camphor and geraniol degradation; Sesquiterpenoid and triterpenoid biosynthesis; Nitrogen metabolism; Sulfur metabolism; Caprolactam degradation; Degradation of flavonoids; Steroid degradation; Biosynthesis of various plant secondary metabolites; Biosynthesis of unsaturated fatty acids; Biosynthesis of siderophore group nonribosomal peptides; Biosynthesis of vancomycin group antibiotics; Biosynthesis of type II polyketide products; Biosynthesis of enediyne antibiotics
